One subsystem of Path2Models BMID000000140414, a genome-scale metabolic model of Clostridium cellulolyticum (strain ATCC 35319 / DSM 5812 / JCM 6584 / H10): 1 reaction and 1 gene.
The model assigns no subsystems; reactions are grouped by the KEGG pathway of their KEGG reaction, so a group may be only a fragment of its pathway. Arrows are two-way because the pipeline did not curate directions.

1. R06891, EC 1.1.1.-
   H(+) + NADH(2-) + 4'-hydroxyacetophenone <-> 4-(1-hydroxyethyl)phenol + NAD(+)  (intracellular)
   Genes: Ccel_3337
   KEGG R06891

Subsystem: Bisphenol degradation